Sulfur metabolism - Streptococcus constellatus subsp. pharyngis C818
KEGG pathway scos00920
Organism: Streptococcus constellatus subsp. pharyngis C818 (Prokaryotes > Bacteria > Bacilli > Streptococcus)
Projected from a reference pathway through KEGG orthologs, so not all of it need apply to this organism.
Class: Metabolism > Energy metabolism

## Cysteine biosynthesis, serine => cysteine (module M00021, complete in this genome)
(1) L-Serine => O-Acetyl-L-serine. L-Serine + Acetyl-CoA <=> O-Acetyl-L-serine + CoA (R00586, EC 2.3.1.30). Catalysed by serine O-acetyltransferase: cysE (SCR2_1611).
(2) O-Acetyl-L-serine + Hydrogen sulfide => L-Cysteine. O-Acetyl-L-serine + Hydrogen sulfide <=> L-Cysteine + Acetate (R00897, EC 2.5.1.47). Catalysed by cysteine synthase: cysK (SCR2_0440).

## Further reactions
- 3'-Phosphoadenylyl sulfate => Adenylyl sulfate. 3'-Phosphoadenylyl sulfate + H2O <=> Adenylyl sulfate + Orthophosphate (R00508, EC 3.1.3.7). Catalysed by bifunctional oligoribonuclease and PAP phosphatase NrnA: SCR2_1334.

## Modules complete in this genome
- Cysteine biosynthesis, serine => cysteine (M00021)
